# RNA degradation - Candidatus Hodgkinia cicadicola TETUND2
KEGG pathway hcd03018
Organism: Candidatus Hodgkinia cicadicola TETUND2 (Prokaryotes > Bacteria > Alphaproteobacteria > Hodgkinia)
Genes are placed on KEGG's reference pathway by orthology. The organism may not use every step.
Class: Genetic Information Processing > Folding, sorting and degradation

Genes
  dnaK (HCTETUND2_057): Heat shock protein 70 [K04043]
  groL (HCTETUND2_088): chaperonin GroEL [K04077; EC 5.6.1.7]
